F_prausnitzii_A2165 (cumbof/muODE): coenzyme A biosynthesis I (prokaryotic)
Organism: an organism or community that the file does not name
4 reactions and 2 genes.

1. (R)-4'-Phosphopantothenate:L-cysteine ligase, EC 6.3.2.5
   CTP + L-Cysteine + 4-phosphopantothenate -> PPi + 2 H+ + CMP + (R)-4'-Phosphopantothenoyl-L-cysteine  (cytosol)
   Genes: CP022479_1_2329

2. N-[(R)-4'-Phosphopantothenoyl]-L-cysteine carboxy-lyase, EC 4.1.1.36
   H+ + (R)-4'-Phosphopantothenoyl-L-cysteine -> CO2 + Phosphopantetheine  (cytosol)
   Genes: CP022479_1_2329

3. ATP:pantetheine-4'-phosphate adenylyltransferase, EC 2.7.7.3
   ATP + Phosphopantetheine <-> PPi + Dephospho-CoA  (cytosol)
   Genes: CP022479_1_356

4. (R)-4'-Phosphopantothenate:L-cysteine ligase, EC 6.3.2.5
   ATP + L-Cysteine + 4-phosphopantothenate -> PPi + 2 H+ + AMP + (R)-4'-Phosphopantothenoyl-L-cysteine  (cytosol)
   Genes: CP022479_1_2329